Glycerolipid metabolism in an organism or community that the file does not name (part 2 of 13)
Subsystem of test (arendma/Crekapp), a genome-scale metabolic model of an organism or community that the file does not name. It holds 1638 reactions and 56 genes.

reaction | equation | compartment | EC | gene rule | PMID
omega-3 desaturase (18:2(9Z,12Z)/16:4(4Z,7Z,10Z,13Z)) (No2) | 0.018519 prot_Q2HZ22 [cytosol] + 0.018519 prot_A8HMC4 [cytosol] + pmet_MGDGW3DS1829Z12Z1644Z7Z10Z13Z [chloroplast] => Reduced ferredoxin [chloroplast] + 2 H2O [chloroplast] + Monogalactosyldiacylglycerol (1-(9Z,12Z)-octadecadienoyl,2-(4Z,7Z,10Z,13Z)-hexadecatetraenoyl, 18:2(9Z,12Z)/16:4(4Z,7Z,10Z,13Z)) [chloroplast] + 4 Nicotinamide adenine dinucleotide phosphate [chloroplast] | several | - | A8HMC4 and Q2HZ22 | -
omega-3 desaturase (18:2(9Z,12Z)/16:4(4Z,7Z,10Z,13Z)) (No3) | 0.018519 prot_Q2HZ24 [cytosol] + 0.018519 prot_A8HMC4 [cytosol] + pmet_MGDGW3DS1829Z12Z1644Z7Z10Z13Z [chloroplast] => Reduced ferredoxin [chloroplast] + 2 H2O [chloroplast] + Monogalactosyldiacylglycerol (1-(9Z,12Z)-octadecadienoyl,2-(4Z,7Z,10Z,13Z)-hexadecatetraenoyl, 18:2(9Z,12Z)/16:4(4Z,7Z,10Z,13Z)) [chloroplast] + 4 Nicotinamide adenine dinucleotide phosphate [chloroplast] | several | - | A8HMC4 | -
omega-3 desaturase (18:2(9Z,12Z)/16:4(4Z,7Z,10Z,13Z)) (No4) | 0.018519 prot_Q2HZ23 [cytosol] + 0.018519 prot_A8HMC4 [cytosol] + pmet_MGDGW3DS1829Z12Z1644Z7Z10Z13Z [chloroplast] => Reduced ferredoxin [chloroplast] + 2 H2O [chloroplast] + Monogalactosyldiacylglycerol (1-(9Z,12Z)-octadecadienoyl,2-(4Z,7Z,10Z,13Z)-hexadecatetraenoyl, 18:2(9Z,12Z)/16:4(4Z,7Z,10Z,13Z)) [chloroplast] + 4 Nicotinamide adenine dinucleotide phosphate [chloroplast] | several | - | A8HMC4 and Q2HZ24 | -
omega-3 desaturase (18:3(9Z,12Z,15Z)/16:3(4Z,7Z,10Z)) (MGDG) (arm) | Oxidized ferredoxin + Monogalactosyldiacylglycerol (1-(9Z,12Z)-octadecadienoyl,2-(4Z,7Z,10Z)-hexadecatrienoyl, 18:2(9Z,12Z)/16:3(4Z,7Z,10Z)) + 4 Nicotinamide adenine dinucleotide phosphate - reduced + O2 => pmet_MGDGW3DS1839Z12Z15Z1634Z7Z10Z | chloroplast | - | (A8HMC4 and A0A2K3CTD8) or (A8HMC4 and Q2HZ22) or (A8HMC4 and Q2HZ21) or (A8HMC4 and Q2HZ24) or (A8HMC4 and Q2HZ23) | -
omega-3 desaturase (18:3(9Z,12Z,15Z)/16:3(4Z,7Z,10Z)) (MGDG) (No1) | 0.018519 prot_A8HMC4 [cytosol] + pmet_MGDGW3DS1839Z12Z15Z1634Z7Z10Z [chloroplast] => Reduced ferredoxin [chloroplast] + 2 H2O [chloroplast] + Monogalactosyldiacylglycerol (1-(9Z,12Z,15Z)-octadecatrienoyl,2-(4Z,7Z,10Z)-hexadecatrienoyl, 18:3(9Z,12Z,15Z)/16:3(4Z,7Z,10Z)) [chloroplast] + 4 Nicotinamide adenine dinucleotide phosphate [chloroplast] | several | - | A8HMC4 | -
monogalatcosyldiacylglycerol 16-carbon delta4-desaturase (18:3(9Z,12Z,15Z)/16:4(4Z,7Z,10Z,13Z)) | Oxidized ferredoxin + Monogalactosyldiacylglycerol (1-(9Z,12Z,15Z)-octadecatrienoyl,2-(4Z,7Z,10Z)-hexadecatrienoyl, 18:3(9Z,12Z,15Z)/16:3(4Z,7Z,10Z)) + 4 Nicotinamide adenine dinucleotide phosphate - reduced + O2 => Reduced ferredoxin + 2 H2O + Monogalactosyldiacylglycerol (1-(9Z,12Z,15Z)-octadecatrienoyl,2-(4Z,7Z,10Z,13Z)-hexadecatetraenoyl, 18:3(9Z,12Z,15Z)/16:4(4Z,7Z,10Z,13Z)) + 4 Nicotinamide adenine dinucleotide phosphate | chloroplast | - | A0A2K3CTD8 or Q2HZ22 or Q2HZ21 or Q2HZ24 or Q2HZ23 | -
omega-3 desaturase (18:3(9Z,12Z,15Z)/16:3(4Z,7Z,10Z)) (MGDG) (No2) | 0.018519 prot_Q2HZ22 [cytosol] + 0.018519 prot_A8HMC4 [cytosol] + pmet_MGDGW3DS1839Z12Z15Z1634Z7Z10Z [chloroplast] => Reduced ferredoxin [chloroplast] + 2 H2O [chloroplast] + Monogalactosyldiacylglycerol (1-(9Z,12Z,15Z)-octadecatrienoyl,2-(4Z,7Z,10Z)-hexadecatrienoyl, 18:3(9Z,12Z,15Z)/16:3(4Z,7Z,10Z)) [chloroplast] + 4 Nicotinamide adenine dinucleotide phosphate [chloroplast] | several | - | A8HMC4 and Q2HZ22 | -
omega-3 desaturase (18:3(9Z,12Z,15Z)/16:3(4Z,7Z,10Z)) (MGDG) (No3) | 0.018519 prot_Q2HZ24 [cytosol] + 0.018519 prot_A8HMC4 [cytosol] + pmet_MGDGW3DS1839Z12Z15Z1634Z7Z10Z [chloroplast] => Reduced ferredoxin [chloroplast] + 2 H2O [chloroplast] + Monogalactosyldiacylglycerol (1-(9Z,12Z,15Z)-octadecatrienoyl,2-(4Z,7Z,10Z)-hexadecatrienoyl, 18:3(9Z,12Z,15Z)/16:3(4Z,7Z,10Z)) [chloroplast] + 4 Nicotinamide adenine dinucleotide phosphate [chloroplast] | several | - | A8HMC4 | -
omega-3 desaturase (18:3(9Z,12Z,15Z)/16:3(4Z,7Z,10Z)) (MGDG) (No4) | 0.018519 prot_Q2HZ23 [cytosol] + 0.018519 prot_A8HMC4 [cytosol] + pmet_MGDGW3DS1839Z12Z15Z1634Z7Z10Z [chloroplast] => Reduced ferredoxin [chloroplast] + 2 H2O [chloroplast] + Monogalactosyldiacylglycerol (1-(9Z,12Z,15Z)-octadecatrienoyl,2-(4Z,7Z,10Z)-hexadecatrienoyl, 18:3(9Z,12Z,15Z)/16:3(4Z,7Z,10Z)) [chloroplast] + 4 Nicotinamide adenine dinucleotide phosphate [chloroplast] | several | - | A8HMC4 and Q2HZ24 | -
omega-3 desaturase (18:2(9Z,12Z)/16:3(7Z,10Z,13Z)) (MGDG) (arm) | Oxidized ferredoxin + Monogalactosyldiacylglycerol (1-(9Z,12Z)-octadecadienoyl,2-(7Z,10Z)-hexadecadienoyl, 18:2(9Z,12Z)/16:2(7Z,10Z)) + 4 Nicotinamide adenine dinucleotide phosphate - reduced + O2 => pmet_MGDGW3DS1829Z12Z1637Z10Z13Z | chloroplast | - | (A8HMC4 and A0A2K3CTD8) or (A8HMC4 and Q2HZ22) or (A8HMC4 and Q2HZ21) or (A8HMC4 and Q2HZ24) or (A8HMC4 and Q2HZ23) | -
omega-3 desaturase (18:2(9Z,12Z)/16:3(7Z,10Z,13Z)) (MGDG) (No1) | 0.018519 prot_A8HMC4 [cytosol] + pmet_MGDGW3DS1829Z12Z1637Z10Z13Z [chloroplast] => Reduced ferredoxin [chloroplast] + 2 H2O [chloroplast] + Monogalactosyldiacylglycerol (1-(9Z,12Z)-octadecadienoyl,2-(7Z,10Z,13Z)-hexadecatrienoyl, 18:2(9Z,12Z)/16:3(7Z,10Z,13Z)) [chloroplast] + 4 Nicotinamide adenine dinucleotide phosphate [chloroplast] | several | - | A8HMC4 | -
omega-3 desaturase (18:2(9Z,12Z)/16:3(7Z,10Z,13Z)) (MGDG) (No2) | 0.018519 prot_Q2HZ22 [cytosol] + 0.018519 prot_A8HMC4 [cytosol] + pmet_MGDGW3DS1829Z12Z1637Z10Z13Z [chloroplast] => Reduced ferredoxin [chloroplast] + 2 H2O [chloroplast] + Monogalactosyldiacylglycerol (1-(9Z,12Z)-octadecadienoyl,2-(7Z,10Z,13Z)-hexadecatrienoyl, 18:2(9Z,12Z)/16:3(7Z,10Z,13Z)) [chloroplast] + 4 Nicotinamide adenine dinucleotide phosphate [chloroplast] | several | - | A8HMC4 and Q2HZ22 | -
omega-3 desaturase (18:2(9Z,12Z)/16:3(7Z,10Z,13Z)) (MGDG) (No3) | 0.018519 prot_Q2HZ24 [cytosol] + 0.018519 prot_A8HMC4 [cytosol] + pmet_MGDGW3DS1829Z12Z1637Z10Z13Z [chloroplast] => Reduced ferredoxin [chloroplast] + 2 H2O [chloroplast] + Monogalactosyldiacylglycerol (1-(9Z,12Z)-octadecadienoyl,2-(7Z,10Z,13Z)-hexadecatrienoyl, 18:2(9Z,12Z)/16:3(7Z,10Z,13Z)) [chloroplast] + 4 Nicotinamide adenine dinucleotide phosphate [chloroplast] | several | - | A8HMC4 | -
omega-3 desaturase (18:2(9Z,12Z)/16:3(7Z,10Z,13Z)) (MGDG) (No4) | 0.018519 prot_Q2HZ23 [cytosol] + 0.018519 prot_A8HMC4 [cytosol] + pmet_MGDGW3DS1829Z12Z1637Z10Z13Z [chloroplast] => Reduced ferredoxin [chloroplast] + 2 H2O [chloroplast] + Monogalactosyldiacylglycerol (1-(9Z,12Z)-octadecadienoyl,2-(7Z,10Z,13Z)-hexadecatrienoyl, 18:2(9Z,12Z)/16:3(7Z,10Z,13Z)) [chloroplast] + 4 Nicotinamide adenine dinucleotide phosphate [chloroplast] | several | - | A8HMC4 and Q2HZ24 | -
omega-3 desaturase (18:3(9Z,12Z,15Z)/16:2(7Z,10Z)) (MGDG) (arm) | Oxidized ferredoxin + Monogalactosyldiacylglycerol (1-(9Z,12Z)-octadecadienoyl,2-(7Z,10Z)-hexadecadienoyl, 18:2(9Z,12Z)/16:2(7Z,10Z)) + 4 Nicotinamide adenine dinucleotide phosphate - reduced + O2 => pmet_MGDGW3DS1839Z12Z15Z1627Z10Z | chloroplast | - | (A8HMC4 and A0A2K3CTD8) or (A8HMC4 and Q2HZ22) or (A8HMC4 and Q2HZ21) or (A8HMC4 and Q2HZ24) or (A8HMC4 and Q2HZ23) | -
omega-3 desaturase (18:3(9Z,12Z,15Z)/16:2(7Z,10Z)) (MGDG) (No1) | 0.018519 prot_A8HMC4 [cytosol] + pmet_MGDGW3DS1839Z12Z15Z1627Z10Z [chloroplast] => Reduced ferredoxin [chloroplast] + 2 H2O [chloroplast] + Monogalactosyldiacylglycerol (1-(9Z,12Z,15Z)-octadecatrienoyl,2-(7Z,10Z)-hexadecadienoyl, 18:3(9Z,12Z,15Z)/16:2(7Z,10Z)) [chloroplast] + 4 Nicotinamide adenine dinucleotide phosphate [chloroplast] | several | - | A8HMC4 | -
monogalatcosyldiacylglycerol 16-carbon delta4-desaturase (18:3(9Z,12Z,15Z)/16:3(4Z,7Z,10Z)) | Oxidized ferredoxin + Monogalactosyldiacylglycerol (1-(9Z,12Z,15Z)-octadecatrienoyl,2-(7Z,10Z)-hexadecadienoyl, 18:3(9Z,12Z,15Z)/16:2(7Z,10Z)) + 4 Nicotinamide adenine dinucleotide phosphate - reduced + O2 => Reduced ferredoxin + 2 H2O + Monogalactosyldiacylglycerol (1-(9Z,12Z,15Z)-octadecatrienoyl,2-(4Z,7Z,10Z)-hexadecatrienoyl, 18:3(9Z,12Z,15Z)/16:3(4Z,7Z,10Z)) + 4 Nicotinamide adenine dinucleotide phosphate | chloroplast | - | A0A2K3CTD8 or Q2HZ22 or Q2HZ21 or Q2HZ24 or Q2HZ23 | -
omega-3 desaturase (18:3(9Z,12Z,15Z)/16:3(7Z,10Z,13Z)) (MGDG) (arm) | Oxidized ferredoxin + Monogalactosyldiacylglycerol (1-(9Z,12Z,15Z)-octadecatrienoyl,2-(7Z,10Z)-hexadecadienoyl, 18:3(9Z,12Z,15Z)/16:2(7Z,10Z)) + 4 Nicotinamide adenine dinucleotide phosphate - reduced + O2 => pmet_MGDGW3DS1839Z12Z15Z1637Z10Z13Z2 | chloroplast | - | (A8HMC4 and A0A2K3CTD8) or (A8HMC4 and Q2HZ22) or (A8HMC4 and Q2HZ21) or (A8HMC4 and Q2HZ24) or (A8HMC4 and Q2HZ23) | -
omega-3 desaturase (18:3(9Z,12Z,15Z)/16:3(7Z,10Z,13Z)) (MGDG) (No1) | 0.018519 prot_A8HMC4 [cytosol] + pmet_MGDGW3DS1839Z12Z15Z1637Z10Z13Z2 [chloroplast] => Reduced ferredoxin [chloroplast] + 2 H2O [chloroplast] + Monogalactosyldiacylglycerol (1-(9Z,12Z,15Z)-octadecatrienoyl,2-(7Z,10Z,13Z)-hexadecatrienoyl, 18:3(9Z,12Z,15Z)/16:3(7Z,10Z,13Z)) [chloroplast] + 4 Nicotinamide adenine dinucleotide phosphate [chloroplast] | several | - | A8HMC4 | -
omega-3 desaturase (18:3(9Z,12Z,15Z)/16:3(7Z,10Z,13Z)) (MGDG) (No2) | 0.018519 prot_Q2HZ22 [cytosol] + 0.018519 prot_A8HMC4 [cytosol] + pmet_MGDGW3DS1839Z12Z15Z1637Z10Z13Z2 [chloroplast] => Reduced ferredoxin [chloroplast] + 2 H2O [chloroplast] + Monogalactosyldiacylglycerol (1-(9Z,12Z,15Z)-octadecatrienoyl,2-(7Z,10Z,13Z)-hexadecatrienoyl, 18:3(9Z,12Z,15Z)/16:3(7Z,10Z,13Z)) [chloroplast] + 4 Nicotinamide adenine dinucleotide phosphate [chloroplast] | several | - | A8HMC4 and Q2HZ22 | -
omega-3 desaturase (18:3(9Z,12Z,15Z)/16:3(7Z,10Z,13Z)) (MGDG) (No3) | 0.018519 prot_Q2HZ24 [cytosol] + 0.018519 prot_A8HMC4 [cytosol] + pmet_MGDGW3DS1839Z12Z15Z1637Z10Z13Z2 [chloroplast] => Reduced ferredoxin [chloroplast] + 2 H2O [chloroplast] + Monogalactosyldiacylglycerol (1-(9Z,12Z,15Z)-octadecatrienoyl,2-(7Z,10Z,13Z)-hexadecatrienoyl, 18:3(9Z,12Z,15Z)/16:3(7Z,10Z,13Z)) [chloroplast] + 4 Nicotinamide adenine dinucleotide phosphate [chloroplast] | several | - | A8HMC4 | -
omega-3 desaturase (18:3(9Z,12Z,15Z)/16:3(7Z,10Z,13Z)) (MGDG) (No4) | 0.018519 prot_Q2HZ23 [cytosol] + 0.018519 prot_A8HMC4 [cytosol] + pmet_MGDGW3DS1839Z12Z15Z1637Z10Z13Z2 [chloroplast] => Reduced ferredoxin [chloroplast] + 2 H2O [chloroplast] + Monogalactosyldiacylglycerol (1-(9Z,12Z,15Z)-octadecatrienoyl,2-(7Z,10Z,13Z)-hexadecatrienoyl, 18:3(9Z,12Z,15Z)/16:3(7Z,10Z,13Z)) [chloroplast] + 4 Nicotinamide adenine dinucleotide phosphate [chloroplast] | several | - | A8HMC4 and Q2HZ24 | -
omega-3 desaturase (18:3(9Z,12Z,15Z)/16:2(7Z,10Z)) (MGDG) (No2) | 0.018519 prot_Q2HZ22 [cytosol] + 0.018519 prot_A8HMC4 [cytosol] + pmet_MGDGW3DS1839Z12Z15Z1627Z10Z [chloroplast] => Reduced ferredoxin [chloroplast] + 2 H2O [chloroplast] + Monogalactosyldiacylglycerol (1-(9Z,12Z,15Z)-octadecatrienoyl,2-(7Z,10Z)-hexadecadienoyl, 18:3(9Z,12Z,15Z)/16:2(7Z,10Z)) [chloroplast] + 4 Nicotinamide adenine dinucleotide phosphate [chloroplast] | several | - | A8HMC4 and Q2HZ22 | -
omega-3 desaturase (18:3(9Z,12Z,15Z)/16:2(7Z,10Z)) (MGDG) (No3) | 0.018519 prot_Q2HZ24 [cytosol] + 0.018519 prot_A8HMC4 [cytosol] + pmet_MGDGW3DS1839Z12Z15Z1627Z10Z [chloroplast] => Reduced ferredoxin [chloroplast] + 2 H2O [chloroplast] + Monogalactosyldiacylglycerol (1-(9Z,12Z,15Z)-octadecatrienoyl,2-(7Z,10Z)-hexadecadienoyl, 18:3(9Z,12Z,15Z)/16:2(7Z,10Z)) [chloroplast] + 4 Nicotinamide adenine dinucleotide phosphate [chloroplast] | several | - | A8HMC4 | -
omega-3 desaturase (18:3(9Z,12Z,15Z)/16:2(7Z,10Z)) (MGDG) (No4) | 0.018519 prot_Q2HZ23 [cytosol] + 0.018519 prot_A8HMC4 [cytosol] + pmet_MGDGW3DS1839Z12Z15Z1627Z10Z [chloroplast] => Reduced ferredoxin [chloroplast] + 2 H2O [chloroplast] + Monogalactosyldiacylglycerol (1-(9Z,12Z,15Z)-octadecatrienoyl,2-(7Z,10Z)-hexadecadienoyl, 18:3(9Z,12Z,15Z)/16:2(7Z,10Z)) [chloroplast] + 4 Nicotinamide adenine dinucleotide phosphate [chloroplast] | several | - | A8HMC4 and Q2HZ24 | -
omega-6 desaturase (18:2(9Z,12Z)/16:2(7Z,10Z)) (MGDG) (No2) | 0.0021259 prot_Q2HZ22 [cytosol] + 0.0021259 prot_O48663 [cytosol] + pmet_MGDGW6DS1829Z12Z1627Z10Z1 [chloroplast] => Reduced ferredoxin [chloroplast] + 2 H2O [chloroplast] + Monogalactosyldiacylglycerol (1-(9Z,12Z)-octadecadienoyl,2-(7Z,10Z)-hexadecadienoyl, 18:2(9Z,12Z)/16:2(7Z,10Z)) [chloroplast] + 4 Nicotinamide adenine dinucleotide phosphate [chloroplast] | several | - | O48663 and Q2HZ22 | -
omega-6 desaturase (18:2(9Z,12Z)/16:2(7Z,10Z)) (MGDG) (No3) | 0.0021259 prot_Q2HZ24 [cytosol] + 0.0021259 prot_O48663 [cytosol] + pmet_MGDGW6DS1829Z12Z1627Z10Z1 [chloroplast] => Reduced ferredoxin [chloroplast] + 2 H2O [chloroplast] + Monogalactosyldiacylglycerol (1-(9Z,12Z)-octadecadienoyl,2-(7Z,10Z)-hexadecadienoyl, 18:2(9Z,12Z)/16:2(7Z,10Z)) [chloroplast] + 4 Nicotinamide adenine dinucleotide phosphate [chloroplast] | several | - | O48663 | -
omega-6 desaturase (18:2(9Z,12Z)/16:2(7Z,10Z)) (MGDG) (No4) | 0.0021259 prot_Q2HZ23 [cytosol] + 0.0021259 prot_O48663 [cytosol] + pmet_MGDGW6DS1829Z12Z1627Z10Z1 [chloroplast] => Reduced ferredoxin [chloroplast] + 2 H2O [chloroplast] + Monogalactosyldiacylglycerol (1-(9Z,12Z)-octadecadienoyl,2-(7Z,10Z)-hexadecadienoyl, 18:2(9Z,12Z)/16:2(7Z,10Z)) [chloroplast] + 4 Nicotinamide adenine dinucleotide phosphate [chloroplast] | several | - | O48663 and Q2HZ24 | -
omega-6 desaturase (18:1(9Z)/16:2(7Z,10Z)) (MGDG) (No2) | 0.0021259 prot_Q2HZ22 [cytosol] + 0.0021259 prot_O48663 [cytosol] + pmet_MGDGW6DS1819Z1627Z10Z [chloroplast] => Reduced ferredoxin [chloroplast] + 2 H2O [chloroplast] + Monogalactosyldiacylglycerol (1-(9Z)-octadecenoyl,2-(7Z,10Z)-hexadecadienoyl, 18:1(9Z)/16:2(7Z,10Z)) [chloroplast] + 4 Nicotinamide adenine dinucleotide phosphate [chloroplast] | several | - | O48663 and Q2HZ22 | -
omega-6 desaturase (18:1(9Z)/16:2(7Z,10Z)) (MGDG) (No3) | 0.0021259 prot_Q2HZ24 [cytosol] + 0.0021259 prot_O48663 [cytosol] + pmet_MGDGW6DS1819Z1627Z10Z [chloroplast] => Reduced ferredoxin [chloroplast] + 2 H2O [chloroplast] + Monogalactosyldiacylglycerol (1-(9Z)-octadecenoyl,2-(7Z,10Z)-hexadecadienoyl, 18:1(9Z)/16:2(7Z,10Z)) [chloroplast] + 4 Nicotinamide adenine dinucleotide phosphate [chloroplast] | several | - | O48663 | -
omega-6 desaturase (18:1(9Z)/16:2(7Z,10Z)) (MGDG) (No4) | 0.0021259 prot_Q2HZ23 [cytosol] + 0.0021259 prot_O48663 [cytosol] + pmet_MGDGW6DS1819Z1627Z10Z [chloroplast] => Reduced ferredoxin [chloroplast] + 2 H2O [chloroplast] + Monogalactosyldiacylglycerol (1-(9Z)-octadecenoyl,2-(7Z,10Z)-hexadecadienoyl, 18:1(9Z)/16:2(7Z,10Z)) [chloroplast] + 4 Nicotinamide adenine dinucleotide phosphate [chloroplast] | several | - | O48663 and Q2HZ24 | -
omega-6 desaturase (18:2(9Z,12Z)/16:1(7Z)) (MGDG) (arm) | Oxidized ferredoxin + Monogalactosyldiacylglycerol (1-(9Z)-octadecenoyl,2-(7Z)-hexadecenoyl, 18:1(9Z)/16:1(7Z)) + 4 Nicotinamide adenine dinucleotide phosphate - reduced + O2 => pmet_MGDGW6DS1829Z12Z1617Z | chloroplast | - | (O48663 and A0A2K3CTD8) or (O48663 and Q2HZ22) or (O48663 and Q2HZ21) or (O48663 and Q2HZ24) or (O48663 and Q2HZ23) | -
omega-6 desaturase (18:2(9Z,12Z)/16:1(7Z)) (MGDG) (No1) | 0.0021259 prot_O48663 [cytosol] + pmet_MGDGW6DS1829Z12Z1617Z [chloroplast] => Reduced ferredoxin [chloroplast] + 2 H2O [chloroplast] + Monogalactosyldiacylglycerol (1-(9Z,12Z)-octadecadienoyl,2-(7Z)-hexadecenoyl, 18:2(9Z,12Z)/16:1(7Z)) [chloroplast] + 4 Nicotinamide adenine dinucleotide phosphate [chloroplast] | several | - | O48663 | -
omega-6 desaturase (18:2(9Z,12Z)/16:2(7Z,10Z)) (MGDG) (arm) | Oxidized ferredoxin + Monogalactosyldiacylglycerol (1-(9Z,12Z)-octadecadienoyl,2-(7Z)-hexadecenoyl, 18:2(9Z,12Z)/16:1(7Z)) + 4 Nicotinamide adenine dinucleotide phosphate - reduced + O2 => pmet_MGDGW6DS1829Z12Z1627Z10Z2 | chloroplast | - | (O48663 and A0A2K3CTD8) or (O48663 and Q2HZ22) or (O48663 and Q2HZ21) or (O48663 and Q2HZ24) or (O48663 and Q2HZ23) | -
omega-6 desaturase (18:2(9Z,12Z)/16:2(7Z,10Z)) (MGDG) (No1) | 0.0021259 prot_O48663 [cytosol] + pmet_MGDGW6DS1829Z12Z1627Z10Z2 [chloroplast] => Reduced ferredoxin [chloroplast] + 2 H2O [chloroplast] + Monogalactosyldiacylglycerol (1-(9Z,12Z)-octadecadienoyl,2-(7Z,10Z)-hexadecadienoyl, 18:2(9Z,12Z)/16:2(7Z,10Z)) [chloroplast] + 4 Nicotinamide adenine dinucleotide phosphate [chloroplast] | several | - | O48663 | -
omega-6 desaturase (18:2(9Z,12Z)/16:2(7Z,10Z)) (MGDG) (No2) | 0.0021259 prot_Q2HZ22 [cytosol] + 0.0021259 prot_O48663 [cytosol] + pmet_MGDGW6DS1829Z12Z1627Z10Z2 [chloroplast] => Reduced ferredoxin [chloroplast] + 2 H2O [chloroplast] + Monogalactosyldiacylglycerol (1-(9Z,12Z)-octadecadienoyl,2-(7Z,10Z)-hexadecadienoyl, 18:2(9Z,12Z)/16:2(7Z,10Z)) [chloroplast] + 4 Nicotinamide adenine dinucleotide phosphate [chloroplast] | several | - | O48663 and Q2HZ22 | -
omega-6 desaturase (18:2(9Z,12Z)/16:2(7Z,10Z)) (MGDG) (No3) | 0.0021259 prot_Q2HZ24 [cytosol] + 0.0021259 prot_O48663 [cytosol] + pmet_MGDGW6DS1829Z12Z1627Z10Z2 [chloroplast] => Reduced ferredoxin [chloroplast] + 2 H2O [chloroplast] + Monogalactosyldiacylglycerol (1-(9Z,12Z)-octadecadienoyl,2-(7Z,10Z)-hexadecadienoyl, 18:2(9Z,12Z)/16:2(7Z,10Z)) [chloroplast] + 4 Nicotinamide adenine dinucleotide phosphate [chloroplast] | several | - | O48663 | -
omega-6 desaturase (18:2(9Z,12Z)/16:2(7Z,10Z)) (MGDG) (No4) | 0.0021259 prot_Q2HZ23 [cytosol] + 0.0021259 prot_O48663 [cytosol] + pmet_MGDGW6DS1829Z12Z1627Z10Z2 [chloroplast] => Reduced ferredoxin [chloroplast] + 2 H2O [chloroplast] + Monogalactosyldiacylglycerol (1-(9Z,12Z)-octadecadienoyl,2-(7Z,10Z)-hexadecadienoyl, 18:2(9Z,12Z)/16:2(7Z,10Z)) [chloroplast] + 4 Nicotinamide adenine dinucleotide phosphate [chloroplast] | several | - | O48663 and Q2HZ24 | -
omega-6 desaturase (18:2(9Z,12Z)/16:1(7Z)) (MGDG) (No2) | 0.0021259 prot_Q2HZ22 [cytosol] + 0.0021259 prot_O48663 [cytosol] + pmet_MGDGW6DS1829Z12Z1617Z [chloroplast] => Reduced ferredoxin [chloroplast] + 2 H2O [chloroplast] + Monogalactosyldiacylglycerol (1-(9Z,12Z)-octadecadienoyl,2-(7Z)-hexadecenoyl, 18:2(9Z,12Z)/16:1(7Z)) [chloroplast] + 4 Nicotinamide adenine dinucleotide phosphate [chloroplast] | several | - | O48663 and Q2HZ22 | -
omega-6 desaturase (18:2(9Z,12Z)/16:1(7Z)) (MGDG) (No3) | 0.0021259 prot_Q2HZ24 [cytosol] + 0.0021259 prot_O48663 [cytosol] + pmet_MGDGW6DS1829Z12Z1617Z [chloroplast] => Reduced ferredoxin [chloroplast] + 2 H2O [chloroplast] + Monogalactosyldiacylglycerol (1-(9Z,12Z)-octadecadienoyl,2-(7Z)-hexadecenoyl, 18:2(9Z,12Z)/16:1(7Z)) [chloroplast] + 4 Nicotinamide adenine dinucleotide phosphate [chloroplast] | several | - | O48663 | -
omega-6 desaturase (18:2(9Z,12Z)/16:1(7Z)) (MGDG) (No4) | 0.0021259 prot_Q2HZ23 [cytosol] + 0.0021259 prot_O48663 [cytosol] + pmet_MGDGW6DS1829Z12Z1617Z [chloroplast] => Reduced ferredoxin [chloroplast] + 2 H2O [chloroplast] + Monogalactosyldiacylglycerol (1-(9Z,12Z)-octadecadienoyl,2-(7Z)-hexadecenoyl, 18:2(9Z,12Z)/16:1(7Z)) [chloroplast] + 4 Nicotinamide adenine dinucleotide phosphate [chloroplast] | several | - | O48663 and Q2HZ24 | -
omega-6 desaturase (18:1(9Z)/16:2(7Z,10Z)) (DGDG) (arm) | Digalactosyldiacylglycerol (1-(9Z)-octadecenoyl,2-(7Z)-hexadecenoyl, 18:1(9Z)/16:1(7Z)) + Oxidized ferredoxin + 4 Nicotinamide adenine dinucleotide phosphate - reduced + O2 => pmet_DGDGW6DS1819Z1627Z10Z | chloroplast | - | (O48663 and A0A2K3CTD8) or (A0A2K3DQ46 and A0A2K3CTD8) or (O48663 and Q2HZ22) or (A0A2K3DQ46 and Q2HZ22) or (O48663 and Q2HZ21) or (A0A2K3DQ46 and Q2HZ21) or (O48663 and Q2HZ24) or (A0A2K3DQ46 and Q2HZ24) or (O48663 and Q2HZ23) or (A0A2K3DQ46 and Q2HZ23) | -
omega-6 desaturase (18:1(9Z)/16:2(7Z,10Z)) (DGDG) (No1) | 0.0021259 prot_O48663 [cytosol] + pmet_DGDGW6DS1819Z1627Z10Z [chloroplast] => Digalactosyldiacylglycerol (1-(9Z)-octadecenoyl,2-(7Z,10Z)-hexadecadienoyl, 18:1(9Z)/16:2(7Z,10Z)) [chloroplast] + Reduced ferredoxin [chloroplast] + 2 H2O [chloroplast] + 4 Nicotinamide adenine dinucleotide phosphate [chloroplast] | several | - | O48663 | -
digalatcosyldiacylglycerol 16-carbon delta4-desaturase (18:1(9Z)/16:3(4Z,7Z,10Z)) | Digalactosyldiacylglycerol (1-(9Z)-octadecenoyl,2-(7Z,10Z)-hexadecadienoyl, 18:1(9Z)/16:2(7Z,10Z)) + Oxidized ferredoxin + 4 Nicotinamide adenine dinucleotide phosphate - reduced + O2 => Digalactosyldiacylglycerol (1-(9Z)-octadecenoyl,2-(4Z,7Z,10Z)-hexadecatrienoyl, 18:1(9Z)/16:3(4Z,7Z,10Z)) + Reduced ferredoxin + 2 H2O + 4 Nicotinamide adenine dinucleotide phosphate | chloroplast | - | A0A2K3CTD8 or Q2HZ22 or Q2HZ21 or Q2HZ24 or Q2HZ23 | -
omega-6 desaturase (18:2(9Z,12Z)/16:3(4Z,7Z,10Z)) (arm) | Digalactosyldiacylglycerol (1-(9Z)-octadecenoyl,2-(4Z,7Z,10Z)-hexadecatrienoyl, 18:1(9Z)/16:3(4Z,7Z,10Z)) + Oxidized ferredoxin + 4 Nicotinamide adenine dinucleotide phosphate - reduced + O2 => pmet_DGDGW6DS1829Z12Z1634Z7Z10Z | chloroplast | - | (O48663 and A0A2K3CTD8) or (A0A2K3DQ46 and A0A2K3CTD8) or (O48663 and Q2HZ22) or (A0A2K3DQ46 and Q2HZ22) or (O48663 and Q2HZ21) or (A0A2K3DQ46 and Q2HZ21) or (O48663 and Q2HZ24) or (A0A2K3DQ46 and Q2HZ24) or (O48663 and Q2HZ23) or (A0A2K3DQ46 and Q2HZ23) | -
omega-6 desaturase (18:2(9Z,12Z)/16:3(4Z,7Z,10Z)) (No1) | 0.0021259 prot_O48663 [cytosol] + pmet_DGDGW6DS1829Z12Z1634Z7Z10Z [chloroplast] => Digalactosyldiacylglycerol (1-(9Z,12Z)-octadecadienoyl,2-(4Z,7Z,10Z)-hexadecatrienoyl, 18:2(9Z,12Z)/16:3(4Z,7Z,10Z)) [chloroplast] + Reduced ferredoxin [chloroplast] + 2 H2O [chloroplast] + 4 Nicotinamide adenine dinucleotide phosphate [chloroplast] | several | - | O48663 | -
digalactosyl-diacylglycerol galactohydrolase (18:2(9Z,12Z)/16:3(4Z,7Z,10Z)) (No1) | Digalactosyldiacylglycerol (1-(9Z,12Z)-octadecadienoyl,2-(4Z,7Z,10Z)-hexadecatrienoyl, 18:2(9Z,12Z)/16:3(4Z,7Z,10Z)) [chloroplast] + H2O [chloroplast] + 7.6947e-05 prot_A0A2K3E6D1 [cytosol] => D-Galactose [chloroplast] + Monogalactosyldiacylglycerol (1-(9Z,12Z)-octadecadienoyl,2-(4Z,7Z,10Z)-hexadecatrienoyl, 18:2(9Z,12Z)/16:3(4Z,7Z,10Z)) [chloroplast] | several | - | A0A2K3E6D1 | -
omega-3 desaturase (18:3(9Z,12Z,15Z)/16:3(4Z,7Z,10Z)) (DGDG) (arm) | Digalactosyldiacylglycerol (1-(9Z,12Z)-octadecadienoyl,2-(4Z,7Z,10Z)-hexadecatrienoyl, 18:2(9Z,12Z)/16:3(4Z,7Z,10Z)) + Oxidized ferredoxin + 4 Nicotinamide adenine dinucleotide phosphate - reduced + O2 => pmet_DGDGW3DS1839Z12Z15Z1634Z7Z10Z | chloroplast | - | (A8HMC4 and A0A2K3CTD8) or (A8HMC4 and Q2HZ22) or (A8HMC4 and Q2HZ21) or (A8HMC4 and Q2HZ24) or (A8HMC4 and Q2HZ23) | -
omega-3 desaturase (18:3(9Z,12Z,15Z)/16:3(4Z,7Z,10Z)) (DGDG) (No1) | 0.018519 prot_A8HMC4 [cytosol] + pmet_DGDGW3DS1839Z12Z15Z1634Z7Z10Z [chloroplast] => Digalactosyldiacylglycerol (1-(9Z,12Z,15Z)-octadecatrienoyl,2-(4Z,7Z,10Z)-hexadecatrienoyl, 18:3(9Z,12Z,15Z)/16:3(4Z,7Z,10Z)) [chloroplast] + Reduced ferredoxin [chloroplast] + 2 H2O [chloroplast] + 4 Nicotinamide adenine dinucleotide phosphate [chloroplast] | several | - | A8HMC4 | -
digalatcosyldiacylglycerol 16-carbon delta4-desaturase (18:3(9Z,12Z,15Z)/16:4(4Z,7Z,10Z,13Z)) | Digalactosyldiacylglycerol (1-(9Z,12Z,15Z)-octadecatrienoyl,2-(4Z,7Z,10Z)-hexadecatrienoyl, 18:3(9Z,12Z,15Z)/16:3(4Z,7Z,10Z)) + Oxidized ferredoxin + 4 Nicotinamide adenine dinucleotide phosphate - reduced + O2 => Digalactosyldiacylglycerol (1-(9Z,12Z,15Z)-octadecatrienoyl,2-(4Z,7Z,10Z,13Z)-hexadecatetraenoyl, 18:3(9Z,12Z,15Z)/16:4(4Z,7Z,10Z,13Z)) + Reduced ferredoxin + 2 H2O + 4 Nicotinamide adenine dinucleotide phosphate | chloroplast | - | A0A2K3CTD8 or Q2HZ22 or Q2HZ21 or Q2HZ24 or Q2HZ23 | -
digalactosyl-diacylglycerol galactohydrolase (18:3(9Z,12Z,15Z)/16:4(4Z,7Z,10Z,13Z)) (No1) | Digalactosyldiacylglycerol (1-(9Z,12Z,15Z)-octadecatrienoyl,2-(4Z,7Z,10Z,13Z)-hexadecatetraenoyl, 18:3(9Z,12Z,15Z)/16:4(4Z,7Z,10Z,13Z)) [chloroplast] + H2O [chloroplast] + 7.6947e-05 prot_A0A2K3E6D1 [cytosol] => D-Galactose [chloroplast] + Monogalactosyldiacylglycerol (1-(9Z,12Z,15Z)-octadecatrienoyl,2-(4Z,7Z,10Z,13Z)-hexadecatetraenoyl, 18:3(9Z,12Z,15Z)/16:4(4Z,7Z,10Z,13Z)) [chloroplast] | several | - | A0A2K3E6D1 | -
digalactosyl-diacylglycerol galactohydrolase (18:3(9Z,12Z,15Z)/16:3(4Z,7Z,10Z)) (No1) | Digalactosyldiacylglycerol (1-(9Z,12Z,15Z)-octadecatrienoyl,2-(4Z,7Z,10Z)-hexadecatrienoyl, 18:3(9Z,12Z,15Z)/16:3(4Z,7Z,10Z)) [chloroplast] + H2O [chloroplast] + 7.6947e-05 prot_A0A2K3E6D1 [cytosol] => D-Galactose [chloroplast] + Monogalactosyldiacylglycerol (1-(9Z,12Z,15Z)-octadecatrienoyl,2-(4Z,7Z,10Z)-hexadecatrienoyl, 18:3(9Z,12Z,15Z)/16:3(4Z,7Z,10Z)) [chloroplast] | several | - | A0A2K3E6D1 | -
omega-3 desaturase (18:3(9Z,12Z,15Z)/16:3(4Z,7Z,10Z)) (DGDG) (No2) | 0.018519 prot_Q2HZ22 [cytosol] + 0.018519 prot_A8HMC4 [cytosol] + pmet_DGDGW3DS1839Z12Z15Z1634Z7Z10Z [chloroplast] => Digalactosyldiacylglycerol (1-(9Z,12Z,15Z)-octadecatrienoyl,2-(4Z,7Z,10Z)-hexadecatrienoyl, 18:3(9Z,12Z,15Z)/16:3(4Z,7Z,10Z)) [chloroplast] + Reduced ferredoxin [chloroplast] + 2 H2O [chloroplast] + 4 Nicotinamide adenine dinucleotide phosphate [chloroplast] | several | - | A8HMC4 and Q2HZ22 | -
omega-3 desaturase (18:3(9Z,12Z,15Z)/16:3(4Z,7Z,10Z)) (DGDG) (No3) | 0.018519 prot_Q2HZ24 [cytosol] + 0.018519 prot_A8HMC4 [cytosol] + pmet_DGDGW3DS1839Z12Z15Z1634Z7Z10Z [chloroplast] => Digalactosyldiacylglycerol (1-(9Z,12Z,15Z)-octadecatrienoyl,2-(4Z,7Z,10Z)-hexadecatrienoyl, 18:3(9Z,12Z,15Z)/16:3(4Z,7Z,10Z)) [chloroplast] + Reduced ferredoxin [chloroplast] + 2 H2O [chloroplast] + 4 Nicotinamide adenine dinucleotide phosphate [chloroplast] | several | - | A8HMC4 | -
omega-3 desaturase (18:3(9Z,12Z,15Z)/16:3(4Z,7Z,10Z)) (DGDG) (No4) | 0.018519 prot_Q2HZ23 [cytosol] + 0.018519 prot_A8HMC4 [cytosol] + pmet_DGDGW3DS1839Z12Z15Z1634Z7Z10Z [chloroplast] => Digalactosyldiacylglycerol (1-(9Z,12Z,15Z)-octadecatrienoyl,2-(4Z,7Z,10Z)-hexadecatrienoyl, 18:3(9Z,12Z,15Z)/16:3(4Z,7Z,10Z)) [chloroplast] + Reduced ferredoxin [chloroplast] + 2 H2O [chloroplast] + 4 Nicotinamide adenine dinucleotide phosphate [chloroplast] | several | - | A8HMC4 and Q2HZ24 | -
omega-6 desaturase (18:2(9Z,12Z)/16:3(4Z,7Z,10Z)) (No2) | 0.0021259 prot_Q2HZ22 [cytosol] + 0.0021259 prot_O48663 [cytosol] + pmet_DGDGW6DS1829Z12Z1634Z7Z10Z [chloroplast] => Digalactosyldiacylglycerol (1-(9Z,12Z)-octadecadienoyl,2-(4Z,7Z,10Z)-hexadecatrienoyl, 18:2(9Z,12Z)/16:3(4Z,7Z,10Z)) [chloroplast] + Reduced ferredoxin [chloroplast] + 2 H2O [chloroplast] + 4 Nicotinamide adenine dinucleotide phosphate [chloroplast] | several | - | O48663 and Q2HZ22 | -
omega-6 desaturase (18:2(9Z,12Z)/16:3(4Z,7Z,10Z)) (No3) | 0.0021259 prot_Q2HZ22 [cytosol] + pmet_DGDGW6DS1829Z12Z1634Z7Z10Z [chloroplast] => Digalactosyldiacylglycerol (1-(9Z,12Z)-octadecadienoyl,2-(4Z,7Z,10Z)-hexadecatrienoyl, 18:2(9Z,12Z)/16:3(4Z,7Z,10Z)) [chloroplast] + Reduced ferredoxin [chloroplast] + 2 H2O [chloroplast] + 4 Nicotinamide adenine dinucleotide phosphate [chloroplast] | several | - | Q2HZ22 | -
omega-6 desaturase (18:2(9Z,12Z)/16:3(4Z,7Z,10Z)) (No4) | 0.0021259 prot_Q2HZ24 [cytosol] + 0.0021259 prot_O48663 [cytosol] + pmet_DGDGW6DS1829Z12Z1634Z7Z10Z [chloroplast] => Digalactosyldiacylglycerol (1-(9Z,12Z)-octadecadienoyl,2-(4Z,7Z,10Z)-hexadecatrienoyl, 18:2(9Z,12Z)/16:3(4Z,7Z,10Z)) [chloroplast] + Reduced ferredoxin [chloroplast] + 2 H2O [chloroplast] + 4 Nicotinamide adenine dinucleotide phosphate [chloroplast] | several | - | O48663 | -
omega-6 desaturase (18:2(9Z,12Z)/16:3(4Z,7Z,10Z)) (No5) | 0.0021259 prot_Q2HZ24 [cytosol] + pmet_DGDGW6DS1829Z12Z1634Z7Z10Z [chloroplast] => Digalactosyldiacylglycerol (1-(9Z,12Z)-octadecadienoyl,2-(4Z,7Z,10Z)-hexadecatrienoyl, 18:2(9Z,12Z)/16:3(4Z,7Z,10Z)) [chloroplast] + Reduced ferredoxin [chloroplast] + 2 H2O [chloroplast] + 4 Nicotinamide adenine dinucleotide phosphate [chloroplast] | several | - | - | -
omega-6 desaturase (18:2(9Z,12Z)/16:3(4Z,7Z,10Z)) (No6) | 0.0021259 prot_Q2HZ23 [cytosol] + 0.0021259 prot_O48663 [cytosol] + pmet_DGDGW6DS1829Z12Z1634Z7Z10Z [chloroplast] => Digalactosyldiacylglycerol (1-(9Z,12Z)-octadecadienoyl,2-(4Z,7Z,10Z)-hexadecatrienoyl, 18:2(9Z,12Z)/16:3(4Z,7Z,10Z)) [chloroplast] + Reduced ferredoxin [chloroplast] + 2 H2O [chloroplast] + 4 Nicotinamide adenine dinucleotide phosphate [chloroplast] | several | - | O48663 and Q2HZ24 | -
omega-6 desaturase (18:2(9Z,12Z)/16:3(4Z,7Z,10Z)) (No7) | 0.0021259 prot_Q2HZ23 [cytosol] + pmet_DGDGW6DS1829Z12Z1634Z7Z10Z [chloroplast] => Digalactosyldiacylglycerol (1-(9Z,12Z)-octadecadienoyl,2-(4Z,7Z,10Z)-hexadecatrienoyl, 18:2(9Z,12Z)/16:3(4Z,7Z,10Z)) [chloroplast] + Reduced ferredoxin [chloroplast] + 2 H2O [chloroplast] + 4 Nicotinamide adenine dinucleotide phosphate [chloroplast] | several | - | Q2HZ24 | -
digalactosyl-diacylglycerol galactohydrolase (18:1(9Z)/16:2(7Z,10Z)) (No1) | Digalactosyldiacylglycerol (1-(9Z)-octadecenoyl,2-(7Z,10Z)-hexadecadienoyl, 18:1(9Z)/16:2(7Z,10Z)) [chloroplast] + H2O [chloroplast] + 7.6947e-05 prot_A0A2K3E6D1 [cytosol] => D-Galactose [chloroplast] + Monogalactosyldiacylglycerol (1-(9Z)-octadecenoyl,2-(7Z,10Z)-hexadecadienoyl, 18:1(9Z)/16:2(7Z,10Z)) [chloroplast] | several | - | A0A2K3E6D1 | -
omega-3 desaturase (18:1(9Z)/16:3(7Z,10Z,13Z)) (DGDG) (arm) | Digalactosyldiacylglycerol (1-(9Z)-octadecenoyl,2-(7Z,10Z)-hexadecadienoyl, 18:1(9Z)/16:2(7Z,10Z)) + Oxidized ferredoxin + 4 Nicotinamide adenine dinucleotide phosphate - reduced + O2 => pmet_DGDGW3DS1819Z1637Z10Z13Z | chloroplast | - | (A8HMC4 and A0A2K3CTD8) or (A8HMC4 and Q2HZ22) or (A8HMC4 and Q2HZ21) or (A8HMC4 and Q2HZ24) or (A8HMC4 and Q2HZ23) | -
omega-3 desaturase (18:1(9Z)/16:3(7Z,10Z,13Z)) (DGDG) (No1) | pmet_DGDGW3DS1819Z1637Z10Z13Z [chloroplast] + 0.018519 prot_A8HMC4 [cytosol] => Digalactosyldiacylglycerol (1-(9Z)-octadecenoyl,2-(7Z,10Z,13Z)-hexadecatrienoyl, 18:1(9Z)/16:3(7Z,10Z,13Z)) [chloroplast] + Reduced ferredoxin [chloroplast] + 2 H2O [chloroplast] + 4 Nicotinamide adenine dinucleotide phosphate [chloroplast] | several | - | A8HMC4 | -
digalactosyl-diacylglycerol galactohydrolase (18:1(9Z)/16:3(7Z,10Z,13Z)) (No1) | Digalactosyldiacylglycerol (1-(9Z)-octadecenoyl,2-(7Z,10Z,13Z)-hexadecatrienoyl, 18:1(9Z)/16:3(7Z,10Z,13Z)) [chloroplast] + H2O [chloroplast] + 7.6947e-05 prot_A0A2K3E6D1 [cytosol] => D-Galactose [chloroplast] + Monogalactosyldiacylglycerol (1-(9Z)-octadecenoyl,2-(7Z,10Z,13Z)-hexadecatrienoyl, 18:1(9Z)/16:3(7Z,10Z,13Z)) [chloroplast] | several | - | A0A2K3E6D1 | -
omega-6 desaturase (18:2(9Z,12Z)/16:3(7Z,10Z,13Z)) (DGDG) (arm) | Digalactosyldiacylglycerol (1-(9Z)-octadecenoyl,2-(7Z,10Z,13Z)-hexadecatrienoyl, 18:1(9Z)/16:3(7Z,10Z,13Z)) + Oxidized ferredoxin + 4 Nicotinamide adenine dinucleotide phosphate - reduced + O2 => pmet_DGDGW6DS1829Z12Z1637Z10Z13Z | chloroplast | - | (O48663 and A0A2K3CTD8) or (A0A2K3DQ46 and A0A2K3CTD8) or (O48663 and Q2HZ22) or (A0A2K3DQ46 and Q2HZ22) or (O48663 and Q2HZ21) or (A0A2K3DQ46 and Q2HZ21) or (O48663 and Q2HZ24) or (A0A2K3DQ46 and Q2HZ24) or (O48663 and Q2HZ23) or (A0A2K3DQ46 and Q2HZ23) | -
omega-6 desaturase (18:2(9Z,12Z)/16:3(7Z,10Z,13Z)) (DGDG) (No1) | 0.0021259 prot_O48663 [cytosol] + pmet_DGDGW6DS1829Z12Z1637Z10Z13Z [chloroplast] => Digalactosyldiacylglycerol (1-(9Z,12Z)-octadecadienoyl,2-(7Z,10Z,13Z)-hexadecatrienoyl, 18:2(9Z,12Z)/16:3(7Z,10Z,13Z)) [chloroplast] + Reduced ferredoxin [chloroplast] + 2 H2O [chloroplast] + 4 Nicotinamide adenine dinucleotide phosphate [chloroplast] | several | - | O48663 | -
digalactosyl-diacylglycerol galactohydrolase (18:2(9Z,12Z)/16:3(7Z,10Z,13Z)) (No1) | Digalactosyldiacylglycerol (1-(9Z,12Z)-octadecadienoyl,2-(7Z,10Z,13Z)-hexadecatrienoyl, 18:2(9Z,12Z)/16:3(7Z,10Z,13Z)) [chloroplast] + H2O [chloroplast] + 7.6947e-05 prot_A0A2K3E6D1 [cytosol] => D-Galactose [chloroplast] + Monogalactosyldiacylglycerol (1-(9Z,12Z)-octadecadienoyl,2-(7Z,10Z,13Z)-hexadecatrienoyl, 18:2(9Z,12Z)/16:3(7Z,10Z,13Z)) [chloroplast] | several | - | A0A2K3E6D1 | -
omega-3 desaturase (18:3(9Z,12Z,15Z)/16:3(7Z,10Z,13Z)) (DGDG) (arm) | Digalactosyldiacylglycerol (1-(9Z,12Z)-octadecadienoyl,2-(7Z,10Z,13Z)-hexadecatrienoyl, 18:2(9Z,12Z)/16:3(7Z,10Z,13Z)) + Oxidized ferredoxin + 4 Nicotinamide adenine dinucleotide phosphate - reduced + O2 => pmet_DGDGW3DS1839Z12Z15Z1637Z10Z13Z1 | chloroplast | - | (A8HMC4 and A0A2K3CTD8) or (A8HMC4 and Q2HZ22) or (A8HMC4 and Q2HZ21) or (A8HMC4 and Q2HZ24) or (A8HMC4 and Q2HZ23) | -
omega-3 desaturase (18:3(9Z,12Z,15Z)/16:3(7Z,10Z,13Z)) (DGDG) (No1) | 0.018519 prot_A8HMC4 [cytosol] + pmet_DGDGW3DS1839Z12Z15Z1637Z10Z13Z1 [chloroplast] => Digalactosyldiacylglycerol (1-(9Z,12Z,15Z)-octadecatrienoyl,2-(7Z,10Z,13Z)-hexadecatrienoyl, 18:3(9Z,12Z,15Z)/16:3(7Z,10Z,13Z)) [chloroplast] + Reduced ferredoxin [chloroplast] + 2 H2O [chloroplast] + 4 Nicotinamide adenine dinucleotide phosphate [chloroplast] | several | - | A8HMC4 | -
digalactosyl-diacylglycerol galactohydrolase (18:3(9Z,12Z,15Z)/16:3(7Z,10Z,13Z)) (No1) | Digalactosyldiacylglycerol (1-(9Z,12Z,15Z)-octadecatrienoyl,2-(7Z,10Z,13Z)-hexadecatrienoyl, 18:3(9Z,12Z,15Z)/16:3(7Z,10Z,13Z)) [chloroplast] + H2O [chloroplast] + 7.6947e-05 prot_A0A2K3E6D1 [cytosol] => D-Galactose [chloroplast] + Monogalactosyldiacylglycerol (1-(9Z,12Z,15Z)-octadecatrienoyl,2-(7Z,10Z,13Z)-hexadecatrienoyl, 18:3(9Z,12Z,15Z)/16:3(7Z,10Z,13Z)) [chloroplast] | several | - | A0A2K3E6D1 | -
omega-3 desaturase (18:3(9Z,12Z,15Z)/16:4(4Z,7Z,10Z,13Z)) (DGDG) (arm) | Digalactosyldiacylglycerol (1-(9Z,12Z,15Z)-octadecatrienoyl,2-(7Z,10Z,13Z)-hexadecatrienoyl, 18:3(9Z,12Z,15Z)/16:3(7Z,10Z,13Z)) + Oxidized ferredoxin + 4 Nicotinamide adenine dinucleotide phosphate - reduced + O2 => pmet_DGDGW3DS1839Z12Z15Z1644Z7Z10Z13Z | chloroplast | - | (A8HMC4 and A0A2K3CTD8) or (A8HMC4 and Q2HZ22) or (A8HMC4 and Q2HZ21) or (A8HMC4 and Q2HZ24) or (A8HMC4 and Q2HZ23) | -
omega-3 desaturase (18:3(9Z,12Z,15Z)/16:4(4Z,7Z,10Z,13Z)) (DGDG) (No1) | 0.018519 prot_A8HMC4 [cytosol] + pmet_DGDGW3DS1839Z12Z15Z1644Z7Z10Z13Z [chloroplast] => Digalactosyldiacylglycerol (1-(9Z,12Z,15Z)-octadecatrienoyl,2-(4Z,7Z,10Z,13Z)-hexadecatetraenoyl, 18:3(9Z,12Z,15Z)/16:4(4Z,7Z,10Z,13Z)) [chloroplast] + Reduced ferredoxin [chloroplast] + 2 H2O [chloroplast] + 4 Nicotinamide adenine dinucleotide phosphate [chloroplast] | several | - | A8HMC4 | -
omega-3 desaturase (18:3(9Z,12Z,15Z)/16:4(4Z,7Z,10Z,13Z)) (DGDG) (No2) | 0.018519 prot_Q2HZ22 [cytosol] + 0.018519 prot_A8HMC4 [cytosol] + pmet_DGDGW3DS1839Z12Z15Z1644Z7Z10Z13Z [chloroplast] => Digalactosyldiacylglycerol (1-(9Z,12Z,15Z)-octadecatrienoyl,2-(4Z,7Z,10Z,13Z)-hexadecatetraenoyl, 18:3(9Z,12Z,15Z)/16:4(4Z,7Z,10Z,13Z)) [chloroplast] + Reduced ferredoxin [chloroplast] + 2 H2O [chloroplast] + 4 Nicotinamide adenine dinucleotide phosphate [chloroplast] | several | - | A8HMC4 and Q2HZ22 | -
omega-3 desaturase (18:3(9Z,12Z,15Z)/16:4(4Z,7Z,10Z,13Z)) (DGDG) (No3) | 0.018519 prot_Q2HZ24 [cytosol] + 0.018519 prot_A8HMC4 [cytosol] + pmet_DGDGW3DS1839Z12Z15Z1644Z7Z10Z13Z [chloroplast] => Digalactosyldiacylglycerol (1-(9Z,12Z,15Z)-octadecatrienoyl,2-(4Z,7Z,10Z,13Z)-hexadecatetraenoyl, 18:3(9Z,12Z,15Z)/16:4(4Z,7Z,10Z,13Z)) [chloroplast] + Reduced ferredoxin [chloroplast] + 2 H2O [chloroplast] + 4 Nicotinamide adenine dinucleotide phosphate [chloroplast] | several | - | A8HMC4 | -
omega-3 desaturase (18:3(9Z,12Z,15Z)/16:4(4Z,7Z,10Z,13Z)) (DGDG) (No4) | 0.018519 prot_Q2HZ23 [cytosol] + 0.018519 prot_A8HMC4 [cytosol] + pmet_DGDGW3DS1839Z12Z15Z1644Z7Z10Z13Z [chloroplast] => Digalactosyldiacylglycerol (1-(9Z,12Z,15Z)-octadecatrienoyl,2-(4Z,7Z,10Z,13Z)-hexadecatetraenoyl, 18:3(9Z,12Z,15Z)/16:4(4Z,7Z,10Z,13Z)) [chloroplast] + Reduced ferredoxin [chloroplast] + 2 H2O [chloroplast] + 4 Nicotinamide adenine dinucleotide phosphate [chloroplast] | several | - | A8HMC4 and Q2HZ24 | -
omega-3 desaturase (18:3(9Z,12Z,15Z)/16:3(7Z,10Z,13Z)) (DGDG) (No2) | 0.018519 prot_Q2HZ22 [cytosol] + 0.018519 prot_A8HMC4 [cytosol] + pmet_DGDGW3DS1839Z12Z15Z1637Z10Z13Z1 [chloroplast] => Digalactosyldiacylglycerol (1-(9Z,12Z,15Z)-octadecatrienoyl,2-(7Z,10Z,13Z)-hexadecatrienoyl, 18:3(9Z,12Z,15Z)/16:3(7Z,10Z,13Z)) [chloroplast] + Reduced ferredoxin [chloroplast] + 2 H2O [chloroplast] + 4 Nicotinamide adenine dinucleotide phosphate [chloroplast] | several | - | A8HMC4 and Q2HZ22 | -
omega-3 desaturase (18:3(9Z,12Z,15Z)/16:3(7Z,10Z,13Z)) (DGDG) (No3) | 0.018519 prot_Q2HZ24 [cytosol] + 0.018519 prot_A8HMC4 [cytosol] + pmet_DGDGW3DS1839Z12Z15Z1637Z10Z13Z1 [chloroplast] => Digalactosyldiacylglycerol (1-(9Z,12Z,15Z)-octadecatrienoyl,2-(7Z,10Z,13Z)-hexadecatrienoyl, 18:3(9Z,12Z,15Z)/16:3(7Z,10Z,13Z)) [chloroplast] + Reduced ferredoxin [chloroplast] + 2 H2O [chloroplast] + 4 Nicotinamide adenine dinucleotide phosphate [chloroplast] | several | - | A8HMC4 | -
omega-3 desaturase (18:3(9Z,12Z,15Z)/16:3(7Z,10Z,13Z)) (DGDG) (No4) | 0.018519 prot_Q2HZ23 [cytosol] + 0.018519 prot_A8HMC4 [cytosol] + pmet_DGDGW3DS1839Z12Z15Z1637Z10Z13Z1 [chloroplast] => Digalactosyldiacylglycerol (1-(9Z,12Z,15Z)-octadecatrienoyl,2-(7Z,10Z,13Z)-hexadecatrienoyl, 18:3(9Z,12Z,15Z)/16:3(7Z,10Z,13Z)) [chloroplast] + Reduced ferredoxin [chloroplast] + 2 H2O [chloroplast] + 4 Nicotinamide adenine dinucleotide phosphate [chloroplast] | several | - | A8HMC4 and Q2HZ24 | -